One subsystem of EMBL GEMs Eggerthia catenaformis OT 569 DSM 20559, a genome-scale metabolic model of Eggerthia catenaformis OT 569 DSM 20559: 9 reactions.
The model file names no subsystems; reactions are grouped by the subsystem or pathway that their identifiers have in BiGG, VMH, KEGG or MetaCyc, so a group may be only a fragment of its pathway.

1. FASm220
   3 H+ + (S)-Methylmalonyl-CoA + 2 Nicotinamide adenine dinucleotide phosphate - reduced + Arachidic acid -> CO2 + Coenzyme A + H2O + 2 Nicotinamide adenine dinucleotide phosphate + Methyl behenic acid  (cytosol)

2. FASm240
   3 H+ + (S)-Methylmalonyl-CoA + 2 Nicotinamide adenine dinucleotide phosphate - reduced + Methyl behenic acid -> CO2 + Coenzyme A + H2O + 2 Nicotinamide adenine dinucleotide phosphate + Dimethyl lignoceric acid  (cytosol)

3. FASm260
   3 H+ + (S)-Methylmalonyl-CoA + 2 Nicotinamide adenine dinucleotide phosphate - reduced + Dimethyl lignoceric acid -> CO2 + Coenzyme A + H2O + 2 Nicotinamide adenine dinucleotide phosphate + Tri-methyl hexacosanoate  (cytosol)

4. FASm280
   3 H+ + (S)-Methylmalonyl-CoA + 2 Nicotinamide adenine dinucleotide phosphate - reduced + Tri-methyl hexacosanoate -> CO2 + Coenzyme A + H2O + 2 Nicotinamide adenine dinucleotide phosphate + Tetra-methyl octacosanoate  (cytosol)

5. PDIMAS
   2 H+ + 2 Tetra-methyl octacosanoate + Phthiocerol A -> 2 H2O + Phthiocerol dimycocerosate A (Mtb)  (cytosol)

6. PREPTHS
   14 H+ + 2 Malonyl-CoA + 2 (S)-Methylmalonyl-CoA + 10 Nicotinamide adenine dinucleotide phosphate - reduced + Eicosanoyl-ACP (n-C20:0) -> 2 CO2 + 4 Coenzyme A + 5 H2O + 10 Nicotinamide adenine dinucleotide phosphate + Phthiocerol precursor bound ACP  (cytosol)

7. PREPHACPH
   H2O + Phthiocerol precursor bound ACP -> Acyl carrier protein + H+ + Phthiocerol precursor  (cytosol)

8. PHTHDLS
   H+ + Phthiocerol precursor -> CO2 + Phthiodolone  (cytosol)

9. PHTHS
   S-Adenosyl-L-methionine + Nicotinamide adenine dinucleotide phosphate - reduced + Phthiodolone -> S-Adenosyl-L-homocysteine + Nicotinamide adenine dinucleotide phosphate + Phthiocerol A  (cytosol)

Subsystem: Membrane Metabolism